One subsystem of CS_bin_15_pep (JianfengLiu1/Biohydrogen_GEMs_iMeta), a genome-scale metabolic model of an organism or community that the file does not name: 16 reactions and 2 genes.
The model file names no subsystems; reactions are grouped by the subsystem or pathway that their identifiers have in BiGG, VMH, KEGG or MetaCyc, so a group may be only a fragment of its pathway.

1. L Alaninylglutamate  LalaLglu  transport via ABC system  periplasm
   L-alanine-L-glutamate [periplasm] + ATP [cytosol] + H2O [cytosol] → L-alanine-L-glutamate [cytosol] + ADP [cytosol] + H+ [cytosol] + Phosphate [cytosol]
   Genes: CS_bin_15_GM000337

2. L Alaninylhistidine  Ala His  transport via ABC system  periplasm
   L alaninylhistidine [periplasm] + ATP [cytosol] + H2O [cytosol] → ADP [cytosol] + L alaninylhistidine [cytosol] + H+ [cytosol] + Phosphate [cytosol]
   Genes: CS_bin_15_GM000337

3. L Alaninylleucine  Ala Leu  transport via ABC system  periplasm
   L alaninylleucine [periplasm] + ATP [cytosol] + H2O [cytosol] → ADP [cytosol] + L alaninylleucine [cytosol] + H+ [cytosol] + Phosphate [cytosol]
   Genes: CS_bin_15_GM000337

4. L Alaninylthreonine  Ala thr  transport via ABC system  periplasm
   L alaninylthreonine [periplasm] + ATP [cytosol] + H2O [cytosol] → ADP [cytosol] + L alaninylthreonine [cytosol] + H+ [cytosol] + Phosphate [cytosol]
   Genes: CS_bin_15_GM000337

5. L Alaninyltryptophan  Ala Trp  transport via ABC system  periplasm
   L alaninyltryptophan [periplasm] + ATP [cytosol] + H2O [cytosol] → ADP [cytosol] + L alaninyltryptophan [cytosol] + H+ [cytosol] + Phosphate [cytosol]
   Genes: CS_bin_15_GM000337

6. Carnosine transport via ABC system  periplasm
   ATP [cytosol] + L-Carnosine [periplasm] + H2O [cytosol] → ADP [cytosol] + L-Carnosine [cytosol] + H+ [cytosol] + Phosphate [cytosol]
   Genes: CS_bin_15_GM000337

7. L Glycinylglutamine  Gly Gln  transport via ABC system  periplasm
   ATP [cytosol] + L glycinylglutamine [periplasm] + H2O [cytosol] → ADP [cytosol] + L glycinylglutamine [cytosol] + H+ [cytosol] + Phosphate [cytosol]
   Genes: CS_bin_15_GM000337

8. L Glycinylglutamate  Gly Glu  transport via ABC system  periplasm
   ATP [cytosol] + L glycinylglutamate [periplasm] + H2O [cytosol] → ADP [cytosol] + L glycinylglutamate [cytosol] + H+ [cytosol] + Phosphate [cytosol]
   Genes: CS_bin_15_GM000337

9. L Glycinilglycine  Gly Gly  transport via ABC system  periplasm
   ATP [cytosol] + Glycylglycine [periplasm] + H2O [cytosol] → ADP [cytosol] + Glycylglycine [cytosol] + H+ [cytosol] + Phosphate [cytosol]
   Genes: CS_bin_15_GM000337

10. L Glycinylmethionine  Gly Met  transport via ABC system  periplasm
   ATP [cytosol] + L Glycinylmethionine [periplasm] + H2O [cytosol] → ADP [cytosol] + L Glycinylmethionine [cytosol] + H+ [cytosol] + Phosphate [cytosol]
   Genes: CS_bin_15_GM000337

11. L Glycinilphenylalanin  Gly Phe  transport via ABC system  periplasm
   ATP [cytosol] + Glycylphenylalanine [periplasm] + H2O [cytosol] → ADP [cytosol] + Glycylphenylalanine [cytosol] + H+ [cytosol] + Phosphate [cytosol]
   Genes: CS_bin_15_GM000337

12. L Glycinylserine  Gly Ser  transport via ABC system  periplasm
   ATP [cytosol] + L glycinylserine [periplasm] + H2O [cytosol] → ADP [cytosol] + L glycinylserine [cytosol] + H+ [cytosol] + Phosphate [cytosol]
   Genes: CS_bin_15_GM000337

13. L Histidinylglycine  His Gly  transport via ABC system  periplasm
   ATP [cytosol] + H2O [cytosol] + L histidinylglycine [periplasm] → ADP [cytosol] + H+ [cytosol] + L histidinylglycine [cytosol] + Phosphate [cytosol]
   Genes: CS_bin_15_GM000337

14. L Histidinylhistidine  His His  transport via ABC system  periplasm
   ATP [cytosol] + H2O [cytosol] + L histidinylhistidine [periplasm] → ADP [cytosol] + H+ [cytosol] + L histidinylhistidine [cytosol] + Phosphate [cytosol]
   Genes: CS_bin_15_GM000337

15. L leucylleucine  leuleu  transport via ABC system  periplasm
   ATP [cytosol] + H2O [cytosol] + Leucylleucine [periplasm] → ADP [cytosol] + H+ [cytosol] + Leucylleucine [cytosol] + Phosphate [cytosol]
   Genes: CS_bin_15_GM000337

16. Phenylacetaldehyde transport via ABC system  periplasm
   ATP [cytosol] + H2O [cytosol] + Phenylacetaldehyde [periplasm] → ADP [cytosol] + H+ [cytosol] + Phenylacetaldehyde [cytosol] + Phosphate [cytosol]
   Genes: CS_bin_15_GM001451

Subsystem: Transport, ABC system